P3_E10 (Mvgnu/glyclact): Phosphonate and phosphinate metabolism
Organism: an organism or community that the file does not name
3 reactions and 1 gene.
The model file names no subsystems; reactions are grouped by the subsystem or pathway that their identifiers have in BiGG, VMH, KEGG or MetaCyc, so a group may be only a fragment of its pathway.

- 2-Aminoethylphosphonate + Pyruvate ⇌ L-Alanine + Phosphonoacetaldehyde + H+ in the cytosol. 2 aminoethylphosphonate pyruvate transaminase, no gene assigned.
- NADH + O2 + Phosphonoacetaldehyde ⇌ H2O + NAD+ + Phosphonoacetate in the cytosol. Phosphonoaldehyde dehydrogenase   NADH, no gene assigned.
- H2O + Phosphonoacetate → Acetate + Phosphate in the cytosol. Phosphonoacetate hydrolase, encoded by CIOKGNMK_04643.